One subsystem of SR (SysBioChalmers/EnzymeConstrained_humanModels), a genome-scale metabolic model of Homo sapiens: 86 reactions and 88 genes.

1. HMR_3998, EC 3.6.1.5, 3.6.1.6
   ADP + H2O => AMP + H+ + Pi  (cytosol)
   Genes: ENTPD2 or ENTPD1 or CANT1 or ENTPD5 or ENTPD4 or ENTPD6
   Evidence: PMID 11278936

2. HMR_4000, EC 4.6.1.1, 4.6.1.2
   ATP => cAMP + PPi  (cytosol)
   Genes: ADCY7 or ADCY3 or NPR2
   Evidence: PMID 10966920, 15659711

3. HMR_4014, EC 3.1.4.17
   cAMP + H2O => AMP + H+  (cytosol)
   Genes: PDE4A or PDE8A or PDE8B or PDE4D or PDE1B or IL18BP or PDE5A or PDE6D or PDE9A or PDE4B or PDE7A
   Evidence: PMID 10441464, 11368177, 14604994, 17324123, 3007144

4. HMR_4002, EC 2.7.4.3
   2 ADP <=> AMP + ATP  (cytosol)
   Genes: AK2 or AK6 or AK1 or AK7 or AK3 or AK9 or AK4 or TAF9
   Evidence: PMID 16798851, 1969292, 211388, 6182143, 6244157

5. HMR_4004, EC 2.7.4.3
   2 ADP <=> AMP + ATP  (mitochondria)
   Genes: AK2 or AK6 or AK1 or AK7 or AK3 or AK9 or AK4 or TAF9
   Evidence: PMID 16798851, 1969292, 211388, 6182143, 6244157

6. HMR_4010, EC 3.1.3.5
   AMP + H2O => adenosine + Pi  (cytosol)
   Genes: ACP3 or NT5C2 or NT5C3A or NT5C or NT5E or NT5C3B or RBAK or NT5M
   Evidence: PMID 1550832

7. HMR_4012, EC 2.7.1.20, 2.7.1.74
   adenosine + ATP => ADP + AMP + H+  (cytosol)
   Genes: ADK or DCK
   Evidence: PMID 132087, 3030413, 6315069

8. HMR_4481, EC 3.5.4.4
   adenosine + H2O => inosine + NH3  (cytosol)
   Genes: ADA2
   Evidence: PMID 15016824

9. HMR_4574, EC 2.4.2.1
   inosine + Pi <=> hypoxanthine + ribose-1-phosphate  (cytosol)
   Genes: PNP
   Evidence: PMID 2301, 37803

10. HMR_4418, EC 2.4.2.8
   IMP + PPi <=> hypoxanthine + PRPP  (cytosol)
   Genes: HPRT1
   Evidence: PMID 16861950

11. HMR_4709, EC 2.4.2.1, 2.4.2.4
   2-deoxy-D-ribose-1-phosphate + hypoxanthine <=> deoxyinosine + Pi  (cytosol)
   Genes: TYMP or PNP
   Evidence: PMID 2301, 37803

12. HMR_4085, EC 2.4.2.7
   AMP + PPi <=> adenine + PRPP  (cytosol)
   Genes: APRT
   Evidence: PMID 6778226, 692402

13. HMR_4695, EC 2.4.2.1, 2.4.2.4
   2-deoxy-D-ribose-1-phosphate + adenine <=> deoxyadenosine + Pi  (cytosol)
   Genes: TYMP or PNP
   Evidence: PMID 2301, 37803

14. HMR_4694, EC 3.5.4.4
   deoxyadenosine + H2O => deoxyinosine + NH3  (cytosol)
   Genes: ADA2
   Evidence: PMID 12381379, 4625871, 9388

15. HMR_4406, EC 2.4.2.14
   glutamine + H2O + PRPP => 5-phosphoribosylamine + glutamate + PPi  (cytosol)
   Genes: PPAT
   Evidence: PMID 447621, 8380692

16. HMR_4799, EC 6.3.4.13
   5-phosphoribosylamine + ATP + glycine => ADP + GAR + H+ + Pi  (cytosol)
   Genes: GART
   Evidence: PMID 8299947

17. HMR_4452, EC 2.4.2.8
   GMP + PPi <=> guanine + PRPP  (cytosol)
   Genes: HPRT1
   Evidence: PMID 15178494, 17081813, 7402756

18. HMR_4603, EC 2.4.2.1, 2.4.2.4
   2-deoxy-D-ribose-1-phosphate + guanine <=> deoxyguanosine + Pi  (cytosol)
   Genes: TYMP or PNP
   Evidence: PMID 2301, 37803

19. HMR_4600, EC 2.7.1.113
   ATP + deoxyguanosine => ADP + dGMP + H+  (cytosol)
   Genes: DGUOK
   Evidence: PMID 15748706

20. HMR_4602, EC 3.1.3.5
   dGMP + H2O => deoxyguanosine + Pi  (cytosol)
   Genes: ACP3 or NT5C2 or NT5C3A or NT5C or NT5E or NT5C3B or RBAK or NT5M
   Evidence: PMID 11690631, 17405878, 6284244, 7999131

21. HMR_5353, EC 2.7.4.8
   ADP + dGDP <=> ATP + dGMP  (cytosol)
   Genes: GUK1
   Evidence: PMID 164875, 211390, 3024975, 4307347, 5552394

22. HMR_4651, EC 2.4.2.15, 2.4.2.1
   guanosine + Pi <=> guanine + ribose-1-phosphate  (cytosol)
   Genes: PNP
   Evidence: PMID 2301, 37803

23. HMR_4663, EC 2.4.2.1
   Pi + xanthosine <=> ribose-1-phosphate + xanthine  (cytosol)
   Genes: PNP
   Evidence: PMID 2301, 37803

24. HMR_4664, EC 2.4.2.22
   PRPP + xanthine => PPi + xanthosine-5-phosphate  (cytosol)
   Genes: HPRT1

25. HMR_4046, EC 6.3.5.2
   ATP + glutamine + H2O + xanthosine-5-phosphate => AMP + glutamate + GMP + 2 H+ + PPi  (cytosol)
   Genes: GMPS
   Evidence: PMID 3436958, 6260205, 8089153

26. HMR_4020, EC 2.7.4.8
   ADP + GDP <=> ATP + GMP  (cytosol)
   Genes: GUK1
   Evidence: PMID 8663313

27. HMR_4419, EC 1.7.1.7
   GMP + H+ + NADPH => IMP + NADP+ + NH3  (cytosol)
   Genes: GMPR2
   Evidence: PMID 12009299, 12669231

28. HMR_4038, EC 3.5.4.10
   FAICAR <=> H2O + IMP  (cytosol)
   Genes: ATIC
   Evidence: PMID 8567683, 9332377

29. HMR_4040, EC 1.1.1.205
   H2O + IMP + NAD+ => H+ + NADH + xanthosine-5-phosphate  (cytosol)
   Genes: IMPDH1 or IMPDH2
   Evidence: PMID 4371273

30. HMR_4453, EC 6.3.4.1
   ATP + NH3 + xanthosine-5-phosphate => AMP + GMP + H+ + PPi  (cytosol)
   Genes: GMPS
   Evidence: PMID 6260205, 6698284, 7559506, 7706277, 8089153

31. HMR_4449, EC 3.1.3.5
   GMP + H2O => guanosine + Pi  (cytosol)
   Genes: ACP3 or NT5C2 or NT5C3A or NT5C or NT5E or NT5C3B or RBAK or NT5M
   Evidence: PMID 10899995

32. HMR_4705, EC 3.1.3.5
   H2O + xanthosine-5-phosphate => Pi + xanthosine  (cytosol)
   Genes: ACP3 or NT5C2 or NT5C3A or NT5C or NT5E or NT5C3B or RBAK or NT5M
   Evidence: PMID 11690631, 17405878, 6284244, 7999131

33. HMR_4042, EC 6.3.4.4
   aspartate + GTP + IMP => adenylosuccinate + GDP + 2 H+ + Pi  (cytosol)
   Genes: ADSS2 or ADSS1
   Evidence: PMID 1592113

34. HMR_4412, EC 4.3.2.2
   AMP + fumarate <=> adenylosuccinate  (cytosol)
   Genes: TNRC6B or ADSL
   Evidence: PMID 1872474

35. HMR_4417, EC 3.1.3.5
   H2O + IMP => inosine + Pi  (cytosol)
   Genes: ACP3 or NT5C2 or NT5C3A or NT5C or NT5E or NT5C3B or RBAK or NT5M
   Evidence: PMID 11690631, 7999131

36. HMR_4081, EC 3.1.3.5
   AMP + H2O => adenosine + Pi  (extracellular)
   Genes: ACP3 or NT5C2 or NT5C3A or NT5C or NT5E or NT5C3B or RBAK or NT5M
   Evidence: PMID 1550832

37. HMR_4482, EC 3.5.4.4
   adenosine + H2O => inosine + NH3  (extracellular)
   Genes: ADA2
   Evidence: PMID 15016824

38. HMR_4082, EC 3.1.3.5
   AMP + H2O => adenosine + Pi  (mitochondria)
   Genes: ACP3 or NT5C2 or NT5C3A or NT5C or NT5E or NT5C3B or RBAK or NT5M
   Evidence: PMID 1550832

39. HMR_4022, EC 4.6.1.1, 4.6.1.2
   GTP => cGMP + PPi  (cytosol)
   Genes: ADCY7 or ADCY3 or NPR2
   Evidence: PMID 11952099

40. HMR_4048, EC 3.1.4.17, 3.1.4.35
   cGMP + H2O => GMP + H+  (cytosol)
   Genes: PDE4A or PDE8A or PDE8B or PDE4D or PDE1B or IL18BP or PDE5A or PDE6D or PDE9A or PDE4B or PDE7A
   Evidence: PMID 14604994

41. HMR_4080, EC 3.5.4.17, 3.5.4.6
   AMP + H2O => IMP + NH3  (cytosol)
   Genes: AMPD2 or AMPD3
   Evidence: PMID 12482028, 7034783

42. HMR_4086, EC 2.4.2.7
   AMP + PPi <=> adenine + PRPP  (extracellular)
   Genes: APRT
   Evidence: PMID 6778226, 692402

43. HMR_4134, EC 3.6.1.5, 3.6.1.6, 3.6.1.42
   GDP + H2O => GMP + H+ + Pi  (extracellular)
   Genes: ENTPD2 or ENTPD1 or CANT1 or ENTPD5 or ENTPD4 or ENTPD6
   Evidence: PMID 8529670

44. HMR_4450, EC 3.1.3.5
   GMP + H2O => guanosine + Pi  (extracellular)
   Genes: ACP3 or NT5C2 or NT5C3A or NT5C or NT5E or NT5C3B or RBAK or NT5M
   Evidence: PMID 10899995

45. HMR_4135, EC 2.7.4.8
   ADP + GDP <=> ATP + GMP  (mitochondria)
   Genes: GUK1
   Evidence: PMID 8663313

46. HMR_4451, EC 2.7.1.73
   ADP + GMP + H+ => ATP + guanosine  (mitochondria)

47. HMR_4168, EC 3.6.1.19, 3.6.1.8
   GTP + H2O => GMP + H+ + PPi  (cytosol)
   Genes: ITPA
   Evidence: PMID 11278832, 4310599

48. HMR_4171, EC 2.7.1.40
   GDP + H+ + PEP => GTP + pyruvate  (cytosol)
   Genes: PKM
   Evidence: PMID 1009117, 7154942

49. HMR_4290, EC 3.6.1.5
   H2O + ITP => H+ + IDP + Pi  (extracellular)
   Genes: ENTPD1
   Evidence: PMID 15652174, 16752921, 17095758

50. HMR_4486, EC 2.7.1.1
   glucose + ITP => glucose-6-phosphate + H+ + IDP  (cytosol)
   Genes: HK1 or HK2
   Evidence: PMID 16906315, 7061426, 7150652, 8717435

51. HMR_4291, EC 2.7.4.6
   ADP + ITP <=> ATP + IDP  (cytosol)
   Genes: NME1-NME2 or NME3 or NME4 or NME7 or NME6 or NME1 or NME2
   Evidence: PMID 11768308

52. HMR_4488, EC 2.7.1.1
   fructose + ITP => fructose-6-phosphate + H+ + IDP  (cytosol)
   Genes: HK1 or HK2
   Evidence: PMID 16906315, 7061426, 7150652, 8717435

53. HMR_4492, EC 2.7.1.1
   ITP + mannose => H+ + IDP + mannose-6-phosphate  (cytosol)
   Genes: HK1 or HK2
   Evidence: PMID 16906315, 7061426, 7150652, 8717435

54. HMR_4495, EC 2.7.1.1
   glucosamine + ITP => glucosamine-6-phosphate + H+ + IDP  (cytosol)
   Genes: HK1 or HK2
   Evidence: PMID 16906315, 7061426, 7150652, 8717435

55. HMR_4611, EC 1.17.4.1
   ATP + thioredoxin => dATP + H2O + oxidized thioredoxin  (cytosol)
   Genes: (RRM2B and TXN2 and RRM1 and RRM2) or (RRM2B and TXN and RRM1 and RRM2)
   Evidence: PMID 6121703, 8074691

56. HMR_4487, EC 2.7.1.1
   dATP + glucose => dADP + glucose-6-phosphate + H+  (cytosol)
   Genes: HK1 or HK2
   Evidence: PMID 16906315, 7061426, 7150652, 8717435

57. HMR_4421, EC 2.7.1.40
   dADP + H+ + PEP => dATP + pyruvate  (cytosol)
   Genes: PKM
   Evidence: PMID 1009117, 7154942

58. HMR_4489, EC 2.7.1.1
   dATP + fructose => dADP + fructose-6-phosphate + H+  (cytosol)
   Genes: HK1 or HK2
   Evidence: PMID 16906315, 7061426, 7150652, 8717435

59. HMR_4480, EC 2.7.4.11, 2.7.4.3
   ADP + dADP <=> ATP + dAMP  (cytosol)
   Genes: AK2 or ACADVL or AK6 or ACOX3 or AK1 or ACADM or AK7 or AK3 or ACAD8 or AK9 or AK4 or ACAD9
   Evidence: PMID 11768308

60. HMR_4632, EC 3.1.3.5
   dAMP + H2O => deoxyadenosine + Pi  (cytosol)
   Genes: ACP3 or NT5C2 or NT5C3A or NT5C or NT5E or NT5C3B or RBAK or NT5M
   Evidence: PMID 11690631, 17405878, 6284244, 7999131

61. HMR_4044, EC 2.7.4.6
   ADP + dATP <=> ATP + dADP  (cytosol)
   Genes: NME1-NME2 or NME3 or NME4 or NME7 or NME6 or NME1 or NME2
   Evidence: PMID 11768308

62. HMR_4493, EC 2.7.1.1
   dATP + mannose => dADP + H+ + mannose-6-phosphate  (cytosol)
   Genes: HK1 or HK2
   Evidence: PMID 16906315, 7061426, 7150652, 8717435

63. HMR_4496, EC 2.7.1.1
   dATP + glucosamine => dADP + glucosamine-6-phosphate + H+  (cytosol)
   Genes: HK1 or HK2
   Evidence: PMID 16906315, 7061426, 7150652, 8717435

64. HMR_4612, EC 1.17.4.1
   ADP + thioredoxin => dADP + H2O + oxidized thioredoxin  (cytosol)
   Genes: (RRM2B and TXN2 and RRM1 and RRM2) or (RRM2B and TXN and RRM1 and RRM2)
   Evidence: PMID 6121703, 8074691

65. HMR_4614, EC 1.17.4.1
   GTP + thioredoxin => dGTP + H2O + oxidized thioredoxin  (cytosol)
   Genes: (RRM2B and TXN2 and RRM1 and RRM2) or (RRM2B and TXN and RRM1 and RRM2)
   Evidence: PMID 6121703, 8074691

66. HMR_4570, EC 2.7.4.6
   ADP + dGTP <=> ATP + dGDP  (cytosol)
   Genes: NME1-NME2 or NME3 or NME4 or NME7 or NME6 or NME1 or NME2
   Evidence: PMID 11768308, 2546816, 2832402

67. HMR_4573, EC 2.7.1.40
   dGDP + H+ + PEP => dGTP + pyruvate  (cytosol)
   Genes: PKM
   Evidence: PMID 1009117, 7154942

68. HMR_4615, EC 1.17.4.1
   GDP + thioredoxin => dGDP + H2O + oxidized thioredoxin  (cytosol)
   Genes: (RRM2B and TXN2 and RRM1 and RRM2) or (RRM2B and TXN and RRM1 and RRM2)
   Evidence: PMID 6121703, 8074691

69. HMR_4617, EC 1.17.4.1
   CTP + thioredoxin => dCTP + H2O + oxidized thioredoxin  (cytosol)
   Genes: (RRM2B and TXN2 and RRM1 and RRM2) or (RRM2B and TXN and RRM1 and RRM2)
   Evidence: PMID 6121703, 8074691

70. HMR_4618, EC 1.17.4.1
   thioredoxin + UTP => dUTP + H2O + oxidized thioredoxin  (cytosol)
   Genes: (RRM2B and TXN2 and RRM1 and RRM2) or (RRM2B and TXN and RRM1 and RRM2)
   Evidence: PMID 6121703, 8074691

71. HMR_4619, EC 1.17.4.1
   CDP + thioredoxin => dCDP + H2O + oxidized thioredoxin  (cytosol)
   Genes: (RRM2B and TXN2 and RRM1 and RRM2) or (RRM2B and TXN and RRM1 and RRM2)
   Evidence: PMID 6121703, 8074691

72. HMR_4621, EC 1.17.4.1
   thioredoxin + UDP => dUDP + H2O + oxidized thioredoxin  (cytosol)
   Genes: (RRM2B and TXN2 and RRM1 and RRM2) or (RRM2B and TXN and RRM1 and RRM2)
   Evidence: PMID 6121703, 8074691

73. HMR_4804, EC 4.1.1.21
   5-phosphoribosyl-4-carboxy-5-aminoimidazole + H+ <=> AIR + CO2  (cytosol)
   Genes: PAICS
   Evidence: PMID 4772278

74. HMR_4808, EC 6.3.5.3
   ATP + glutamine + H2O + N-formyl-GAR => 5-phosphoribosylformylglycinamidine + ADP + glutamate + H+ + Pi  (cytosol)
   Genes: PFAS
   Evidence: PMID 6722784

75. HMR_4802, EC 6.3.3.1
   5-phosphoribosylformylglycinamidine + ATP => ADP + AIR + 2 H+ + Pi  (cytosol)
   Genes: GART
   Evidence: PMID 4084560

76. HMR_4810, EC 6.3.2.6
   5-phosphoribosyl-4-carboxy-5-aminoimidazole + aspartate + ATP => ADP + H+ + Pi + SAICAR  (cytosol)
   Genes: PAICS
   Evidence: PMID 17224163

77. HMR_4812, EC 4.3.2.2
   AICAR + fumarate <=> SAICAR  (cytosol)
   Genes: TNRC6B or ADSL
   Evidence: PMID 1872474

78. HMR_4814, EC 2.1.2.3
   10-formyl-THF + AICAR <=> FAICAR + THF  (cytosol)
   Genes: ATIC
   Evidence: PMID 11381136

79. HMR_5301, EC 2.7.1.48
   GTP + uridine => GDP + H+ + UMP  (cytosol)
   Genes: UCK1 or UCK2 or UCKL1

80. HMR_6602, EC 1.11.1.7
   H2O2 + urate <=> alloxan + 2 H+ + urea  (cytosol)
   Genes: PRDX6
   Evidence: PMID 10600166

81. HMR_6603, EC 1.11.1.7
   H2O2 + urate <=> alloxan + 2 H+ + urea  (extracellular)
   Genes: PRDX6
   Evidence: PMID 10600166

82. HMR_7144, EC 3.6.1.13, 3.6.1.53
   ADP-ribose + H2O => AMP + 2 H+ + ribose-5-phosphate  (cytosol)
   Genes: NUDT5 or ADPRM or NUDT9

83. HMR_4016, EC 2.7.4.6
   ADP + GTP <=> ATP + GDP  (cytosol)
   Genes: NME1-NME2 or NME3 or NME4 or NME7 or NME6 or NME1 or NME2
   Evidence: PMID 11768308

84. HMR_4018, EC 2.7.4.6
   ADP + GTP <=> ATP + GDP  (mitochondria)
   Genes: NME1-NME2 or NME3 or NME4 or NME7 or NME6 or NME1 or NME2
   Evidence: PMID 11768308

85. HMR_4420, EC 2.7.4.6
   ADP + dATP => ATP + dADP  (mitochondria)
   Genes: NME1-NME2 or NME3 or NME4 or NME7 or NME6 or NME1 or NME2
   Evidence: PMID 11768308

86. HMR_4572, EC 2.7.4.6
   ADP + dGTP => ATP + dGDP  (mitochondria)
   Genes: NME1-NME2 or NME3 or NME4 or NME7 or NME6 or NME1 or NME2
   Evidence: PMID 11768308, 2546816, 2832402

Subsystem: Purine metabolism